One subsystem of AGORA2 Mycobacterium abscessus M156, a genome-scale metabolic model of Mycobacterium abscessus M156, version 2.01: 4 reactions and 4 genes.
Reactions are grouped by the subsystem they have in other AGORA2 strains.

- 5-Aminosalicylic Acid (Mesalamine) + Acetyl-CoA -> N-Acetyl-5-Aminosalicylic Acid + CoA in the cytoplasm. 5-aminosalicylic acid acetylation, encoded by 1185414.3.1171_47.peg.
- O2 [extracellular] + R788 (Fostamatinib) [extracellular] -> CO2 [extracellular] + H+ [cytoplasm] + phosphate [cytoplasm] + R406 [extracellular]. Glycerone Phosphate Phosphohydrolase (Fostamatinib), encoded by 1185414.3.4808.peg or 1185414.3.4809.peg.
- Gemcitabine + H2O + H+ -> 2,2-Difluorodeoxyuridine + Ammonium in the cytoplasm. Cytidine Deaminase (Gemcitabine), encoded by 1185414.3.2482.peg.
- Acetyl-CoA + Isoniazid <-> N-Acetylisoniazid + CoA in the cytoplasm. 5-aminosalicylic acid acetylation, encoded by 1185414.3.1171_47.peg.

Genes: 1185414.3.1171_47.peg, 1185414.3.4808.peg, 1185414.3.4809.peg, 1185414.3.2482.peg

Subsystem: Drug metabolism